Fatty Acid Degradation in Stutzerimonas stutzeri A1501
Subsystem of Pseudomonas_stutzeri_A1501__SEED_model (zhaoxin1010/zhaoxin), a genome-scale metabolic model of Stutzerimonas stutzeri A1501. It holds 5 reactions and 13 genes.
The model file names no subsystems; reactions are grouped by the subsystem or pathway that their identifiers have in BiGG, VMH, KEGG or MetaCyc, so a group may be only a fragment of its pathway.

1. (S)-3-Hydroxybutanoyl-CoA 3-epimerase (rxn02345_c0), EC 5.1.2.3
   (S)-3-Hydroxybutyryl-CoA ⇌ (R)-3-Hydroxybutanoyl-CoA  (cytosol_0)
   Genes: fig|1111.5.peg.1345 or fig|1111.5.peg.511 or fig|1111.5.peg.89

2. (S)-3-Hydroxybutanoyl-CoA:NAD+ oxidoreductase (rxn01451_c0), EC 1.1.1.35
   (S)-3-Hydroxybutyryl-CoA + NAD ⇌ H+ + NADH + Acetoacetyl-CoA  (cytosol_0)
   Genes: (fig|1111.5.peg.1345 or fig|1111.5.peg.1796 or fig|1111.5.peg.511 or fig|1111.5.peg.89) and fig|1111.5.peg.2192

3. Acetyl-CoA:acetyl-CoA C-acetyltransferase (rxn00178_c0), EC 2.3.1.16
   2 Acetyl-CoA ⇌ CoA + Acetoacetyl-CoA  (cytosol_0)
   Genes: (fig|1111.5.peg.2797 or fig|1111.5.peg.623 or fig|1111.5.peg.512) or (fig|1111.5.peg.2797 or fig|1111.5.peg.623 or fig|1111.5.peg.512 or fig|1111.5.peg.1274 or fig|1111.5.peg.3918)

4. (S)-3-Hydroxybutanoyl-CoA hydro-lyase (rxn02167_c0), EC 4.2.1.17
   (S)-3-Hydroxybutyryl-CoA ⇌ Crotonyl-CoA + H2O  (cytosol_0)
   Genes: fig|1111.5.peg.1345 or fig|1111.5.peg.511 or fig|1111.5.peg.89 or fig|1111.5.peg.3880

5. Butanoyl-CoA:oxygen 2-oxidoreductase (rxn00872_c0), EC 1.3.99.-
   Crotonyl-CoA + FADH2 → FAD + Butyryl-CoA  (cytosol_0)
   Genes: fig|1111.5.peg.2644 or fig|1111.5.peg.1267

Genes: fig|1111.5.peg.1345, fig|1111.5.peg.511, fig|1111.5.peg.89, fig|1111.5.peg.2644, fig|1111.5.peg.1267, fig|1111.5.peg.1796, fig|1111.5.peg.2192, fig|1111.5.peg.3880, fig|1111.5.peg.2797, fig|1111.5.peg.623, fig|1111.5.peg.512, fig|1111.5.peg.1274, fig|1111.5.peg.3918